Xylan Metabolism in an organism or community that the file does not name
Subsystem of SRR9275233.asm1 (Gibbons-Lab/2021_microbiome_course_data), a genome-scale metabolic model of an organism or community that the file does not name. It holds 5 reactions and 4 genes.
The model file names no subsystems; reactions are grouped by the subsystem or pathway that their identifiers have in BiGG, VMH, KEGG or MetaCyc, so a group may be only a fragment of its pathway.

- H2O + Xylan (4 backbone units, 1 glcur side chain) ⇌ D-Glucuronate + Xylotetraose in the cytosol. Alpha-glucuronidase, de-branching xylan, encoded by k141_30_15.
- 3 H2O + Xylotetraose ⇌ 4 D-Xylose in the cytosol. Exo-xylosidase, encoded by k141_261_19 or k141_65_20.
- 2 H2O + Xylotriose ⇌ 3 D-Xylose in the cytosol. Exo-xylosidase, encoded by k141_261_19 or k141_65_20.
- H2O + Xylobiose ⇌ 2 D-Xylose in the cytosol. Exo-xylosidase, encoded by k141_261_19 or k141_65_20.
- H2O + Xylan (8 backbone units, 2 glcur side chain) → 2 Xylan (4 backbone units, 1 glcur side chain) in the extracellular space. Xylanase (endo-acting) (extracellular), encoded by k141_94_9.